Organism: Drosophila melanogaster
Category: Metabolic

Summary
A triglyceride (TG, triacylglycerol, TAG, or triacylglyceride) is an ester derived from glycerol and three fatty acids. Triglycerides are the main constituents of body fat in humans and other animals, as well as vegetable fat (Wikipedia). De novo biosynthesis of triglycerides is also known as the phosphatidic acid pathway. All membrane-localized enzymes are coloured dark green in the image. First, dihydroxyacetone phosphate (or glycerone phosphate) from glycolysis is used by the cytoplasmic enzyme glycerol-3-phosphate dehydrogenase [NAD(+)] to synthesize sn-glycerol 3-phosphate. Second, the mitochondrial outer membrane enzyme glycerol-3-phosphate acyltransferase esterifies an acyl-group to the sn-1 position of sn-glycerol 3-phosphate to form 1-acyl-sn-glycerol 3-phosphate (lysophosphatidic acid or LPA). The next three steps are localized to the endoplasmic reticulum membrane. The enzyme 1-acyl-sn-glycerol-3-phosphate acyltransferase converts LPA into phosphatidic acid (1,2-diacyl-sn-glycerol 3-phosphate) by esterifying an acyl-group to the sn-2 position of the glycerol backbone. Next, phosphatidate phosphatase catalyzes the conversion of phosphatidic acid into diacylglycerol. Last, the enzyme diacylglycerol O-acyltransferase synthesizes triacylglycerol from diacylglycerol and a fatty acyl-CoA.

Steps
1. NADH + Dihydroxyacetone phosphate + Hydrogen Ion => NAD + Glycerol 3-phosphate; enzyme: Glycerol-3-phosphate dehydrogenase [NAD(+)], cytoplasmic (Gpdh)
2. Glycerol 3-phosphate + cis-Vaccenoyl-CoA => Coenzyme A + LPA(18:1(11Z)/0:0); enzyme: BcDNA.GH07066 (mino)
3. Transport: LPA(18:1(11Z)/0:0) [Mitochondrial Outer Membrane] => LPA(18:1(11Z)/0:0) [Endoplasmic Reticulum Membrane]
4. LPA(18:1(11Z)/0:0) + cis-Vaccenoyl-CoA => Coenzyme A + PA(18:1(11Z)/18:1(11Z)); enzyme: 1-acyl-sn-glycerol-3-phosphate acyltransferase (Agpat1)
5. Water + PA(18:1(11Z)/18:1(11Z)) => Phosphate + DG(18:1(11Z)/18:1(11Z)/0:0); enzyme: Phosphatidate phosphatase (wun)
6. DG(18:1(11Z)/18:1(11Z)/0:0) + cis-Vaccenoyl-CoA => Coenzyme A + TG(18:1(11Z)/18:1(11Z)/18:1(11Z)); enzyme: O-acyltransferase (CG8112)

Linked pathways
Glycolysis via Dihydroxyacetone phosphate

Proteins
Putative phosphatidate phosphatase (wun, Q9V576); BcDNA.GH07066 (mino, Q9Y137); O-acyltransferase (CG8112, Q8MYW9); 1-acyl-sn-glycerol-3-phosphate acyltransferase (Agpat1, Q9VYJ4); Glycerol-3-phosphate dehydrogenase [NAD(+)], cytoplasmic (Gpdh, Q9VML0)

Metabolites
Coenzyme A; DG(18:1(11Z)/18:1(11Z)/0:0); Dihydroxyacetone phosphate; Glycerol 3-phosphate; Hydrogen Ion; LPA(18:1(11Z)/0:0); NAD; NADH; PA(18:1(11Z)/18:1(11Z)); Phosphate; TG(18:1(11Z)/18:1(11Z)/18:1(11Z)); Water; cis-Vaccenoyl-CoA

Pathway: De Novo Triacylglycerol Biosynthesis TG(18:1(11Z)/18:1(11Z)/18:1(11Z)) (SMP0096106, PW097129)